Pathway: Sulfur cycle - Clostridium saccharolyticum WM1
KEGG pathway csh01320
Organism: Clostridium saccharolyticum WM1 (Prokaryotes > Bacteria > Clostridia > Lacrimispora)
Genes are placed on KEGG's reference pathway by orthology. The organism may not use every step.
Class: Pathway map

Reactions
- Hydrogen sulfide => L-Cysteine. O-Acetyl-L-serine + Hydrogen sulfide <=> L-Cysteine + Acetate (R00897, EC 2.5.1.47). Catalysed by cysteine synthase: Closa_2227, Closa_2921.

Modules complete in this genome
- Cysteine biosynthesis, serine => cysteine (M00021)
